Path2Models BMID000000140849: Galactose metabolism
Organism: Alicyclobacillus acidocaldarius (strain Tc-4-1)
22 reactions and 10 genes.
The model assigns no subsystems; reactions are grouped by the KEGG pathway of their KEGG reaction, so a group may be only a fragment of its pathway. Arrows are two-way because the pipeline did not curate directions.

reaction | equation | compartment | EC | gene rule | PMID
MNXR34277_i: alpha-D-Glucose 1-phosphate 1,6-phosphomutase | alpha-D-glucose 6-phosphate(2-) <-> alpha-D-glucose 1-phosphate(2-) | intracellular | 5.4.2.10, 5.4.2.2, 5.4.2.5, 5.4.2.6, 5.4.2.8 | TC41_2872 | -
MNXR37123_i: UTP:alpha-D-glucose-1-phosphate uridylyltransferase | H(+) + diphosphate(3-) + UDP-D-glucose(2-) <-> H(+) + UTP (3-) + alpha-D-glucose 1-phosphate(2-) | intracellular | 2.7.7.9 | TC41_2193 | -
MNXR56013_i: UDP-glucose:alpha-D-galactose-1-phosphate uridylyltransferase | alpha-D-galactose 1-phosphate(2-) + UDP-D-glucose(2-) <-> alpha-D-glucose 1-phosphate(2-) + UDP-alpha-D-galactose | intracellular | 2.7.7.12 | TC41_2605 | -
MNXR55998_i: UDP-glucose 4-epimerase | UDP-D-glucose(2-) <-> UDP-alpha-D-galactose | intracellular | 5.1.3.2 | TC41_1454 | -
MNXR55540_i: UTP:alpha-D-galactose-1-phosphate uridylyltransferase | H(+) + diphosphate(3-) + UDP-alpha-D-galactose <-> H(+) + UTP (3-) + alpha-D-galactose 1-phosphate(2-) | intracellular | 2.7.7.10 | TC41_2605 | -
MNXR32659_i: ATP:D-galactose 1-phosphotransferase | H(+) + alpha-D-galactose 1-phosphate(2-) + ADP <-> ATP + D-galactopyranose | intracellular | 2.7.1.6 | TC41_2606 | -
MNXR35877_i: R03634 | raffinose + D-galactopyranose <-> stachyose + H2O | intracellular | 3.2.1.22 | TC41_0766 | -
MNXR59878_i: R05549 | melibiose + D-galactopyranose <-> manninotriose + H2O | intracellular | 3.2.1.22 | TC41_0766 | -
MNXR32322_i: Raffinose galactohydrolase | H2O + raffinose <-> sucrose + D-galactopyranose | intracellular | 3.2.1.22 | TC41_0766 | -
MNXR31560_i: Galactosylglycerol galactohydrolase | H2O + 3-beta-D-galactosyl-sn-glycerol <-> alditol + D-galactopyranose | intracellular | 3.2.1.22 | TC41_0766 | -
MNXR31168_i: Epimelibiose galactohydrolase | H2O + Epimelibiose <-> D-mannopyranose + D-galactopyranose | intracellular | 3.2.1.22 | TC41_0766 | -
MNXR55703_i: Melibiitol galactohydrolase | H2O + 1-O-β-D-glucopyranosyl-D-mannitol <-> D-glucitol + D-galactopyranose | intracellular | 3.2.1.22 | TC41_0766 | -
MNXR31508_i: 3-O-alpha-D-Galactosyl-1D-myo-inositol galactohydrolase | H2O + alpha-D-galactosyl-(1->3)-1D-myo-inositol <-> myo-inositol + D-galactopyranose | intracellular | 3.2.1.22 | TC41_0766 | -
MNXR59222_i: Galactan galactohydrolase | H2O + galactan <-> galactan + D-galactopyranose | intracellular | 3.2.1.23 | TC41_3246 | -
MNXR31035_i: melibiose galactohydrolase | melibiose + H2O <-> D-glucopyranose + D-galactopyranose | intracellular | 3.2.1.20, 3.2.1.22 | TC41_0766 | -
MNXR55928_i: sucrose glucohydrolase | sucrose + H2O <-> beta-D-fructofuranose + D-glucopyranose | intracellular | 3.2.1.10, 3.2.1.20, 3.2.1.26, 3.2.1.48 | TC41_3210 | -
MNXR59464_i: UTP:D-Tagatose 6-phosphate 1-phosphotransferase | 2 H(+) + D-tagatose 1,6-bisphosphate + UDP <-> UTP (3-) + D-tagatofuranose 6-phosphate(2-) | intracellular | 2.7.1.11 | TC41_2256 | -
MNXR4173_i: ATP:D-tagatose-6-phosphate 1-phosphotransferase | H(+) + D-tagatose 1,6-bisphosphate + ADP <-> ATP + D-tagatofuranose 6-phosphate(2-) | intracellular | 2.7.1.11, 2.7.1.144, 2.7.1.145, 2.7.1.56 | TC41_2256 | -
MNXR59463_i: CTP:D-Tagatose 6-phosphate 1-phosphotransferase | 2 H(+) + D-tagatose 1,6-bisphosphate + CDP <-> CTP(3-) + D-tagatofuranose 6-phosphate(2-) | intracellular | 2.7.1.11 | TC41_2256 | -
MNXR59465_i: ITP:D-Tagatose 6-phosphate 1-phosphotransferase | 2 H(+) + D-tagatose 1,6-bisphosphate + IDP <-> ITP(3-) + D-tagatofuranose 6-phosphate(2-) | intracellular | 2.7.1.11 | TC41_2256 | -
MNXR14890_i: ATP:alpha-D-glucose 6-phosphotransferase | H(+) + alpha-D-glucose 6-phosphate(2-) + ADP <-> ATP + alpha-D-glucose | intracellular | 2.7.1.1, 2.7.1.2 | TC41_0106 | -
MNXR14892_i: alpha-D-Glucose 6-phosphate phosphohydrolase | H2O + alpha-D-glucose 6-phosphate(2-) <-> phosphate + alpha-D-glucose | intracellular | 3.1.3.9 | TC41_0106 | -